Reactions with no subsystem in Saccharomyces cerevisiae S288C (part 57 of 120)
Subsystem of modelSCE_hLF (edkerk/pcSecYeastSpecies), a genome-scale metabolic model of Saccharomyces cerevisiae S288C. It holds 21266 reactions and 874 genes.

12418. MLCL (2-16:1, 3-16:1, 4-16:1):PC (1-18:1, 2-18:1) acyltransferase, mitochondrial membrane
   monolysocardiolipin (2-16:1, 3-16:1, 4-16:1) + phosphatidylcholine (1-18:1, 2-18:1) => cardiolipin (1-18:1, 2-16:1, 3-16:1, 4-16:1) + 1-acylglycerophosphocholine (18:1)  (mitochondrial membrane)
   Genes: TAZ1

12419. MLCL (1-18:1, 2-16:1, 4-16:1):PC (1-16:0, 2-16:1) acyltransferase, mitochondrial membrane
   cardiolipin (1-18:1, 2-16:1, 3-16:1, 4-16:1) + 1-acylglycerophosphocholine (16:0) => monolysocardiolipin (1-18:1, 2-16:1, 4-16:1) + phosphatidylcholine (1-16:0, 2-16:1)  (mitochondrial membrane)
   Genes: TAZ1

12420. MLCL (1-18:1, 2-16:1, 4-16:1):PC (1-16:1, 2-16:1) acyltransferase, mitochondrial membrane
   monolysocardiolipin (1-18:1, 2-16:1, 4-16:1) + phosphatidylcholine (1-16:1, 2-16:1) => cardiolipin (1-18:1, 2-16:1, 3-16:1, 4-16:1) + 1-acylglycerophosphocholine (16:1)  (mitochondrial membrane)
   Genes: TAZ1

12421. MLCL (1-18:1, 2-16:1, 4-16:1):PC (1-16:1, 2-16:1) acyltransferase, mitochondrial membrane
   cardiolipin (1-18:1, 2-16:1, 3-16:1, 4-16:1) + 1-acylglycerophosphocholine (16:1) => monolysocardiolipin (1-18:1, 2-16:1, 4-16:1) + phosphatidylcholine (1-16:1, 2-16:1)  (mitochondrial membrane)
   Genes: TAZ1

12422. MLCL (1-18:1, 2-16:1, 4-16:1):PC (1-18:0, 2-16:1) acyltransferase, mitochondrial membrane
   monolysocardiolipin (1-18:1, 2-16:1, 4-16:1) + phosphatidylcholine (1-18:0, 2-16:1) => cardiolipin (1-18:1, 2-16:1, 3-16:1, 4-16:1) + 1-acylglycerophosphocholine (18:0)  (mitochondrial membrane)
   Genes: TAZ1

12423. MLCL (1-18:1, 2-16:1, 4-16:1):PC (1-18:0, 2-16:1) acyltransferase, mitochondrial membrane
   cardiolipin (1-18:1, 2-16:1, 3-16:1, 4-16:1) + 1-acylglycerophosphocholine (18:0) => monolysocardiolipin (1-18:1, 2-16:1, 4-16:1) + phosphatidylcholine (1-18:0, 2-16:1)  (mitochondrial membrane)
   Genes: TAZ1

12424. MLCL (1-18:1, 2-16:1, 4-16:1):PC (1-18:1, 2-16:1) acyltransferase, mitochondrial membrane
   monolysocardiolipin (1-18:1, 2-16:1, 4-16:1) + phosphatidylcholine (1-18:1, 2-16:1) => cardiolipin (1-18:1, 2-16:1, 3-16:1, 4-16:1) + 1-acylglycerophosphocholine (18:1)  (mitochondrial membrane)
   Genes: TAZ1

12425. MLCL (1-18:1, 2-16:1, 4-16:1):PC (1-18:1, 2-16:1) acyltransferase, mitochondrial membrane
   cardiolipin (1-18:1, 2-16:1, 3-16:1, 4-16:1) + 1-acylglycerophosphocholine (18:1) => monolysocardiolipin (1-18:1, 2-16:1, 4-16:1) + phosphatidylcholine (1-18:1, 2-16:1)  (mitochondrial membrane)
   Genes: TAZ1

12426. MLCL (1-18:1, 2-16:1, 4-16:1):PC (1-16:0, 2-18:1) acyltransferase, mitochondrial membrane
   monolysocardiolipin (1-18:1, 2-16:1, 4-16:1) + phosphatidylcholine (1-16:0, 2-18:1) => cardiolipin (1-18:1, 2-16:1, 3-18:1, 4-16:1) + 1-acylglycerophosphocholine (16:0)  (mitochondrial membrane)
   Genes: TAZ1

12427. MLCL (2-16:1, 3-18:1, 4-16:1):PC (1-16:0, 2-18:1) acyltransferase, mitochondrial membrane
   cardiolipin (1-18:1, 2-16:1, 3-18:1, 4-16:1) + 1-acylglycerophosphocholine (16:0) => monolysocardiolipin (2-16:1, 3-18:1, 4-16:1) + phosphatidylcholine (1-16:0, 2-18:1)  (mitochondrial membrane)
   Genes: TAZ1

12428. MLCL (2-16:1, 3-18:1, 4-16:1):PC (1-16:0, 2-16:1) acyltransferase, mitochondrial membrane
   monolysocardiolipin (2-16:1, 3-18:1, 4-16:1) + phosphatidylcholine (1-16:0, 2-16:1) => cardiolipin (1-16:1, 2-16:1, 3-18:1, 4-16:1) + 1-acylglycerophosphocholine (16:0)  (mitochondrial membrane)
   Genes: TAZ1

12429. MLCL (2-16:1, 3-18:1, 4-16:1):PC (1-16:0, 2-16:1) acyltransferase, mitochondrial membrane
   cardiolipin (1-16:1, 2-16:1, 3-18:1, 4-16:1) + 1-acylglycerophosphocholine (16:0) => monolysocardiolipin (2-16:1, 3-18:1, 4-16:1) + phosphatidylcholine (1-16:0, 2-16:1)  (mitochondrial membrane)
   Genes: TAZ1

12430. MLCL (2-16:1, 3-18:1, 4-16:1):PC (1-16:1, 2-16:1) acyltransferase, mitochondrial membrane
   monolysocardiolipin (2-16:1, 3-18:1, 4-16:1) + phosphatidylcholine (1-16:1, 2-16:1) => cardiolipin (1-16:1, 2-16:1, 3-18:1, 4-16:1) + 1-acylglycerophosphocholine (16:1)  (mitochondrial membrane)
   Genes: TAZ1

12431. MLCL (2-16:1, 3-18:1, 4-16:1):PC (1-16:1, 2-16:1) acyltransferase, mitochondrial membrane
   cardiolipin (1-16:1, 2-16:1, 3-18:1, 4-16:1) + 1-acylglycerophosphocholine (16:1) => monolysocardiolipin (2-16:1, 3-18:1, 4-16:1) + phosphatidylcholine (1-16:1, 2-16:1)  (mitochondrial membrane)
   Genes: TAZ1

12432. MLCL (2-16:1, 3-18:1, 4-16:1):PC (1-18:0, 2-16:1) acyltransferase, mitochondrial membrane
   monolysocardiolipin (2-16:1, 3-18:1, 4-16:1) + phosphatidylcholine (1-18:0, 2-16:1) => cardiolipin (1-16:1, 2-16:1, 3-18:1, 4-16:1) + 1-acylglycerophosphocholine (18:0)  (mitochondrial membrane)
   Genes: TAZ1

12433. MLCL (2-16:1, 3-18:1, 4-16:1):PC (1-18:0, 2-16:1) acyltransferase, mitochondrial membrane
   cardiolipin (1-16:1, 2-16:1, 3-18:1, 4-16:1) + 1-acylglycerophosphocholine (18:0) => monolysocardiolipin (2-16:1, 3-18:1, 4-16:1) + phosphatidylcholine (1-18:0, 2-16:1)  (mitochondrial membrane)
   Genes: TAZ1

12434. MLCL (2-16:1, 3-18:1, 4-16:1):PC (1-18:1, 2-16:1) acyltransferase, mitochondrial membrane
   monolysocardiolipin (2-16:1, 3-18:1, 4-16:1) + phosphatidylcholine (1-18:1, 2-16:1) => cardiolipin (1-16:1, 2-16:1, 3-18:1, 4-16:1) + 1-acylglycerophosphocholine (18:1)  (mitochondrial membrane)
   Genes: TAZ1

12435. MLCL (2-16:1, 3-18:1, 4-16:1):PC (1-18:1, 2-16:1) acyltransferase, mitochondrial membrane
   cardiolipin (1-16:1, 2-16:1, 3-18:1, 4-16:1) + 1-acylglycerophosphocholine (18:1) => monolysocardiolipin (2-16:1, 3-18:1, 4-16:1) + phosphatidylcholine (1-18:1, 2-16:1)  (mitochondrial membrane)
   Genes: TAZ1

12436. MLCL (2-16:1, 3-18:1, 4-16:1):PC (1-16:0, 2-18:1) acyltransferase, mitochondrial membrane
   monolysocardiolipin (2-16:1, 3-18:1, 4-16:1) + phosphatidylcholine (1-16:0, 2-18:1) => cardiolipin (1-18:1, 2-16:1, 3-18:1, 4-16:1) + 1-acylglycerophosphocholine (16:0)  (mitochondrial membrane)
   Genes: TAZ1

12437. MLCL (2-16:1, 3-18:1, 4-16:1):PC (1-16:1, 2-18:1) acyltransferase, mitochondrial membrane
   cardiolipin (1-18:1, 2-16:1, 3-18:1, 4-16:1) + 1-acylglycerophosphocholine (16:1) => monolysocardiolipin (2-16:1, 3-18:1, 4-16:1) + phosphatidylcholine (1-16:1, 2-18:1)  (mitochondrial membrane)
   Genes: TAZ1

12438. MLCL (2-16:1, 3-18:1, 4-16:1):PC (1-16:1, 2-18:1) acyltransferase, mitochondrial membrane
   monolysocardiolipin (2-16:1, 3-18:1, 4-16:1) + phosphatidylcholine (1-16:1, 2-18:1) => cardiolipin (1-18:1, 2-16:1, 3-18:1, 4-16:1) + 1-acylglycerophosphocholine (16:1)  (mitochondrial membrane)
   Genes: TAZ1

12439. MLCL (2-16:1, 3-18:1, 4-16:1):PC (1-18:0, 2-18:1) acyltransferase, mitochondrial membrane
   cardiolipin (1-18:1, 2-16:1, 3-18:1, 4-16:1) + 1-acylglycerophosphocholine (18:0) => monolysocardiolipin (2-16:1, 3-18:1, 4-16:1) + phosphatidylcholine (1-18:0, 2-18:1)  (mitochondrial membrane)
   Genes: TAZ1

12440. MLCL (2-16:1, 3-18:1, 4-16:1):PC (1-18:0, 2-18:1) acyltransferase, mitochondrial membrane
   monolysocardiolipin (2-16:1, 3-18:1, 4-16:1) + phosphatidylcholine (1-18:0, 2-18:1) => cardiolipin (1-18:1, 2-16:1, 3-18:1, 4-16:1) + 1-acylglycerophosphocholine (18:0)  (mitochondrial membrane)
   Genes: TAZ1

12441. MLCL (2-16:1, 3-18:1, 4-16:1):PC (1-18:1, 2-18:1) acyltransferase, mitochondrial membrane
   cardiolipin (1-18:1, 2-16:1, 3-18:1, 4-16:1) + 1-acylglycerophosphocholine (18:1) => monolysocardiolipin (2-16:1, 3-18:1, 4-16:1) + phosphatidylcholine (1-18:1, 2-18:1)  (mitochondrial membrane)
   Genes: TAZ1

12442. MLCL (2-16:1, 3-18:1, 4-16:1):PC (1-18:1, 2-18:1) acyltransferase, mitochondrial membrane
   monolysocardiolipin (2-16:1, 3-18:1, 4-16:1) + phosphatidylcholine (1-18:1, 2-18:1) => cardiolipin (1-18:1, 2-16:1, 3-18:1, 4-16:1) + 1-acylglycerophosphocholine (18:1)  (mitochondrial membrane)
   Genes: TAZ1

12443. MLCL (1-18:1, 2-16:1, 4-16:1):PC (1-16:0, 2-18:1) acyltransferase, mitochondrial membrane
   cardiolipin (1-18:1, 2-16:1, 3-18:1, 4-16:1) + 1-acylglycerophosphocholine (16:0) => monolysocardiolipin (1-18:1, 2-16:1, 4-16:1) + phosphatidylcholine (1-16:0, 2-18:1)  (mitochondrial membrane)
   Genes: TAZ1

12444. MLCL (1-18:1, 2-16:1, 4-16:1):PC (1-16:1, 2-18:1) acyltransferase, mitochondrial membrane
   monolysocardiolipin (1-18:1, 2-16:1, 4-16:1) + phosphatidylcholine (1-16:1, 2-18:1) => cardiolipin (1-18:1, 2-16:1, 3-18:1, 4-16:1) + 1-acylglycerophosphocholine (16:1)  (mitochondrial membrane)
   Genes: TAZ1

12445. MLCL (1-18:1, 2-16:1, 4-16:1):PC (1-16:1, 2-18:1) acyltransferase, mitochondrial membrane
   cardiolipin (1-18:1, 2-16:1, 3-18:1, 4-16:1) + 1-acylglycerophosphocholine (16:1) => monolysocardiolipin (1-18:1, 2-16:1, 4-16:1) + phosphatidylcholine (1-16:1, 2-18:1)  (mitochondrial membrane)
   Genes: TAZ1

12446. MLCL (1-18:1, 2-16:1, 4-16:1):PC (1-18:0, 2-18:1) acyltransferase, mitochondrial membrane
   monolysocardiolipin (1-18:1, 2-16:1, 4-16:1) + phosphatidylcholine (1-18:0, 2-18:1) => cardiolipin (1-18:1, 2-16:1, 3-18:1, 4-16:1) + 1-acylglycerophosphocholine (18:0)  (mitochondrial membrane)
   Genes: TAZ1

12447. MLCL (1-18:1, 2-16:1, 4-16:1):PC (1-18:0, 2-18:1) acyltransferase, mitochondrial membrane
   cardiolipin (1-18:1, 2-16:1, 3-18:1, 4-16:1) + 1-acylglycerophosphocholine (18:0) => monolysocardiolipin (1-18:1, 2-16:1, 4-16:1) + phosphatidylcholine (1-18:0, 2-18:1)  (mitochondrial membrane)
   Genes: TAZ1

12448. MLCL (1-18:1, 2-16:1, 4-16:1):PC (1-18:1, 2-18:1) acyltransferase, mitochondrial membrane
   monolysocardiolipin (1-18:1, 2-16:1, 4-16:1) + phosphatidylcholine (1-18:1, 2-18:1) => cardiolipin (1-18:1, 2-16:1, 3-18:1, 4-16:1) + 1-acylglycerophosphocholine (18:1)  (mitochondrial membrane)
   Genes: TAZ1

12449. MLCL (1-18:1, 2-16:1, 4-16:1):PC (1-18:1, 2-18:1) acyltransferase, mitochondrial membrane
   cardiolipin (1-18:1, 2-16:1, 3-18:1, 4-16:1) + 1-acylglycerophosphocholine (18:1) => monolysocardiolipin (1-18:1, 2-16:1, 4-16:1) + phosphatidylcholine (1-18:1, 2-18:1)  (mitochondrial membrane)
   Genes: TAZ1

12450. MLCL (2-16:1, 3-18:0, 4-16:1):PC (1-18:1, 2-18:1) acyltransferase, mitochondrial membrane
   monolysocardiolipin (2-16:1, 3-18:0, 4-16:1) + phosphatidylcholine (1-18:1, 2-18:1) => cardiolipin (1-18:1, 2-16:1, 3-18:0, 4-16:1) + 1-acylglycerophosphocholine (18:1)  (mitochondrial membrane)
   Genes: TAZ1

12451. CL (1-18:1, 2-16:1, 3-18:0, 4-16:1) phospholipase (3-position), mitochondrial membrane
   H2O + cardiolipin (1-18:1, 2-16:1, 3-18:0, 4-16:1) => H+ + stearate + monolysocardiolipin (1-18:1, 2-16:1, 4-16:1)  (mitochondrial membrane)
   Genes: CLD1

12452. MLCL (2-16:1, 3-18:0, 4-16:1):PC (1-16:0, 2-18:1) acyltransferase, mitochondrial membrane
   cardiolipin (1-18:1, 2-16:1, 3-18:0, 4-16:1) + 1-acylglycerophosphocholine (16:0) => monolysocardiolipin (2-16:1, 3-18:0, 4-16:1) + phosphatidylcholine (1-16:0, 2-18:1)  (mitochondrial membrane)
   Genes: TAZ1

12453. MLCL (2-16:1, 3-18:0, 4-16:1):PC (1-16:0, 2-16:1) acyltransferase, mitochondrial membrane
   monolysocardiolipin (2-16:1, 3-18:0, 4-16:1) + phosphatidylcholine (1-16:0, 2-16:1) => cardiolipin (1-16:1, 2-16:1, 3-18:0, 4-16:1) + 1-acylglycerophosphocholine (16:0)  (mitochondrial membrane)
   Genes: TAZ1

12454. CL (1-16:1, 2-16:1, 3-18:0, 4-16:1) phospholipase (3-position), mitochondrial membrane
   H2O + cardiolipin (1-16:1, 2-16:1, 3-18:0, 4-16:1) => H+ + stearate + monolysocardiolipin (1-16:1, 2-16:1, 4-16:1)  (mitochondrial membrane)
   Genes: CLD1

12455. MLCL (1-16:1, 2-16:1, 4-16:1):PC (1-16:0, 2-16:1) acyltransferase, mitochondrial membrane
   monolysocardiolipin (1-16:1, 2-16:1, 4-16:1) + phosphatidylcholine (1-16:0, 2-16:1) => cardiolipin (1-16:1, 2-16:1, 3-16:1, 4-16:1) + 1-acylglycerophosphocholine (16:0)  (mitochondrial membrane)
   Genes: TAZ1

12456. MLCL (1-16:1, 2-16:1, 4-16:1):PC (1-16:0, 2-16:1) acyltransferase, mitochondrial membrane
   cardiolipin (1-16:1, 2-16:1, 3-16:1, 4-16:1) + 1-acylglycerophosphocholine (16:0) => monolysocardiolipin (1-16:1, 2-16:1, 4-16:1) + phosphatidylcholine (1-16:0, 2-16:1)  (mitochondrial membrane)
   Genes: TAZ1

12457. MLCL (1-16:1, 2-16:1, 4-16:1):PC (1-16:1, 2-16:1) acyltransferase, mitochondrial membrane
   monolysocardiolipin (1-16:1, 2-16:1, 4-16:1) + phosphatidylcholine (1-16:1, 2-16:1) => cardiolipin (1-16:1, 2-16:1, 3-16:1, 4-16:1) + 1-acylglycerophosphocholine (16:1)  (mitochondrial membrane)
   Genes: TAZ1

12458. MLCL (1-16:1, 2-16:1, 4-16:1):PC (1-16:1, 2-16:1) acyltransferase, mitochondrial membrane
   cardiolipin (1-16:1, 2-16:1, 3-16:1, 4-16:1) + 1-acylglycerophosphocholine (16:1) => monolysocardiolipin (1-16:1, 2-16:1, 4-16:1) + phosphatidylcholine (1-16:1, 2-16:1)  (mitochondrial membrane)
   Genes: TAZ1

12459. MLCL (1-16:1, 2-16:1, 4-16:1):PC (1-18:0, 2-16:1) acyltransferase, mitochondrial membrane
   monolysocardiolipin (1-16:1, 2-16:1, 4-16:1) + phosphatidylcholine (1-18:0, 2-16:1) => cardiolipin (1-16:1, 2-16:1, 3-16:1, 4-16:1) + 1-acylglycerophosphocholine (18:0)  (mitochondrial membrane)
   Genes: TAZ1

12460. MLCL (1-16:1, 2-16:1, 4-16:1):PC (1-18:0, 2-16:1) acyltransferase, mitochondrial membrane
   cardiolipin (1-16:1, 2-16:1, 3-16:1, 4-16:1) + 1-acylglycerophosphocholine (18:0) => monolysocardiolipin (1-16:1, 2-16:1, 4-16:1) + phosphatidylcholine (1-18:0, 2-16:1)  (mitochondrial membrane)
   Genes: TAZ1

12461. MLCL (1-16:1, 2-16:1, 4-16:1):PC (1-18:1, 2-16:1) acyltransferase, mitochondrial membrane
   monolysocardiolipin (1-16:1, 2-16:1, 4-16:1) + phosphatidylcholine (1-18:1, 2-16:1) => cardiolipin (1-16:1, 2-16:1, 3-16:1, 4-16:1) + 1-acylglycerophosphocholine (18:1)  (mitochondrial membrane)
   Genes: TAZ1

12462. MLCL (1-16:1, 2-16:1, 4-16:1):PC (1-18:1, 2-16:1) acyltransferase, mitochondrial membrane
   cardiolipin (1-16:1, 2-16:1, 3-16:1, 4-16:1) + 1-acylglycerophosphocholine (18:1) => monolysocardiolipin (1-16:1, 2-16:1, 4-16:1) + phosphatidylcholine (1-18:1, 2-16:1)  (mitochondrial membrane)
   Genes: TAZ1

12463. MLCL (1-16:1, 2-16:1, 4-16:1):PC (1-16:0, 2-18:1) acyltransferase, mitochondrial membrane
   monolysocardiolipin (1-16:1, 2-16:1, 4-16:1) + phosphatidylcholine (1-16:0, 2-18:1) => cardiolipin (1-16:1, 2-16:1, 3-18:1, 4-16:1) + 1-acylglycerophosphocholine (16:0)  (mitochondrial membrane)
   Genes: TAZ1

12464. MLCL (1-16:1, 2-16:1, 4-16:1):PC (1-16:0, 2-18:1) acyltransferase, mitochondrial membrane
   cardiolipin (1-16:1, 2-16:1, 3-18:1, 4-16:1) + 1-acylglycerophosphocholine (16:0) => monolysocardiolipin (1-16:1, 2-16:1, 4-16:1) + phosphatidylcholine (1-16:0, 2-18:1)  (mitochondrial membrane)
   Genes: TAZ1

12465. MLCL (1-16:1, 2-16:1, 4-16:1):PC (1-16:1, 2-18:1) acyltransferase, mitochondrial membrane
   monolysocardiolipin (1-16:1, 2-16:1, 4-16:1) + phosphatidylcholine (1-16:1, 2-18:1) => cardiolipin (1-16:1, 2-16:1, 3-18:1, 4-16:1) + 1-acylglycerophosphocholine (16:1)  (mitochondrial membrane)
   Genes: TAZ1

12466. MLCL (1-16:1, 2-16:1, 4-16:1):PC (1-16:1, 2-18:1) acyltransferase, mitochondrial membrane
   cardiolipin (1-16:1, 2-16:1, 3-18:1, 4-16:1) + 1-acylglycerophosphocholine (16:1) => monolysocardiolipin (1-16:1, 2-16:1, 4-16:1) + phosphatidylcholine (1-16:1, 2-18:1)  (mitochondrial membrane)
   Genes: TAZ1

12467. MLCL (1-16:1, 2-16:1, 4-16:1):PC (1-18:0, 2-18:1) acyltransferase, mitochondrial membrane
   monolysocardiolipin (1-16:1, 2-16:1, 4-16:1) + phosphatidylcholine (1-18:0, 2-18:1) => cardiolipin (1-16:1, 2-16:1, 3-18:1, 4-16:1) + 1-acylglycerophosphocholine (18:0)  (mitochondrial membrane)
   Genes: TAZ1

12468. MLCL (1-16:1, 2-16:1, 4-16:1):PC (1-18:0, 2-18:1) acyltransferase, mitochondrial membrane
   cardiolipin (1-16:1, 2-16:1, 3-18:1, 4-16:1) + 1-acylglycerophosphocholine (18:0) => monolysocardiolipin (1-16:1, 2-16:1, 4-16:1) + phosphatidylcholine (1-18:0, 2-18:1)  (mitochondrial membrane)
   Genes: TAZ1

12469. MLCL (1-16:1, 2-16:1, 4-16:1):PC (1-18:1, 2-18:1) acyltransferase, mitochondrial membrane
   monolysocardiolipin (1-16:1, 2-16:1, 4-16:1) + phosphatidylcholine (1-18:1, 2-18:1) => cardiolipin (1-16:1, 2-16:1, 3-18:1, 4-16:1) + 1-acylglycerophosphocholine (18:1)  (mitochondrial membrane)
   Genes: TAZ1

12470. MLCL (1-16:1, 2-16:1, 4-16:1):PC (1-18:1, 2-18:1) acyltransferase, mitochondrial membrane
   cardiolipin (1-16:1, 2-16:1, 3-18:1, 4-16:1) + 1-acylglycerophosphocholine (18:1) => monolysocardiolipin (1-16:1, 2-16:1, 4-16:1) + phosphatidylcholine (1-18:1, 2-18:1)  (mitochondrial membrane)
   Genes: TAZ1

12471. MLCL (2-16:1, 3-16:0, 4-18:1):PC (1-18:1, 2-18:1) acyltransferase, mitochondrial membrane
   monolysocardiolipin (2-16:1, 3-16:0, 4-18:1) + phosphatidylcholine (1-18:1, 2-18:1) => cardiolipin (1-18:1, 2-16:1, 3-16:0, 4-18:1) + 1-acylglycerophosphocholine (18:1)  (mitochondrial membrane)
   Genes: TAZ1

12472. CL (1-18:1, 2-16:1, 3-16:0, 4-18:1) phospholipase (3-position), mitochondrial membrane
   H2O + cardiolipin (1-18:1, 2-16:1, 3-16:0, 4-18:1) => H+ + palmitate + monolysocardiolipin (1-18:1, 2-16:1, 4-18:1)  (mitochondrial membrane)
   Genes: CLD1

12473. MLCL (1-18:1, 2-16:1, 4-18:1):PC (1-16:0, 2-16:1) acyltransferase, mitochondrial membrane
   monolysocardiolipin (1-18:1, 2-16:1, 4-18:1) + phosphatidylcholine (1-16:0, 2-16:1) => cardiolipin (1-18:1, 2-16:1, 3-16:1, 4-18:1) + 1-acylglycerophosphocholine (16:0)  (mitochondrial membrane)
   Genes: TAZ1

12474. MLCL (1-18:1, 2-16:1, 4-18:1):PC (1-16:0, 2-16:1) acyltransferase, mitochondrial membrane
   cardiolipin (1-18:1, 2-16:1, 3-16:1, 4-18:1) + 1-acylglycerophosphocholine (16:0) => monolysocardiolipin (1-18:1, 2-16:1, 4-18:1) + phosphatidylcholine (1-16:0, 2-16:1)  (mitochondrial membrane)
   Genes: TAZ1

12475. MLCL (1-18:1, 2-16:1, 4-18:1):PC (1-16:1, 2-16:1) acyltransferase, mitochondrial membrane
   monolysocardiolipin (1-18:1, 2-16:1, 4-18:1) + phosphatidylcholine (1-16:1, 2-16:1) => cardiolipin (1-18:1, 2-16:1, 3-16:1, 4-18:1) + 1-acylglycerophosphocholine (16:1)  (mitochondrial membrane)
   Genes: TAZ1

12476. MLCL (1-18:1, 2-16:1, 4-18:1):PC (1-16:1, 2-16:1) acyltransferase, mitochondrial membrane
   cardiolipin (1-18:1, 2-16:1, 3-16:1, 4-18:1) + 1-acylglycerophosphocholine (16:1) => monolysocardiolipin (1-18:1, 2-16:1, 4-18:1) + phosphatidylcholine (1-16:1, 2-16:1)  (mitochondrial membrane)
   Genes: TAZ1

12477. MLCL (1-18:1, 2-16:1, 4-18:1):PC (1-18:0, 2-16:1) acyltransferase, mitochondrial membrane
   monolysocardiolipin (1-18:1, 2-16:1, 4-18:1) + phosphatidylcholine (1-18:0, 2-16:1) => cardiolipin (1-18:1, 2-16:1, 3-16:1, 4-18:1) + 1-acylglycerophosphocholine (18:0)  (mitochondrial membrane)
   Genes: TAZ1

12478. MLCL (1-18:1, 2-16:1, 4-18:1):PC (1-18:0, 2-16:1) acyltransferase, mitochondrial membrane
   cardiolipin (1-18:1, 2-16:1, 3-16:1, 4-18:1) + 1-acylglycerophosphocholine (18:0) => monolysocardiolipin (1-18:1, 2-16:1, 4-18:1) + phosphatidylcholine (1-18:0, 2-16:1)  (mitochondrial membrane)
   Genes: TAZ1

12479. MLCL (1-18:1, 2-16:1, 4-18:1):PC (1-18:1, 2-16:1) acyltransferase, mitochondrial membrane
   monolysocardiolipin (1-18:1, 2-16:1, 4-18:1) + phosphatidylcholine (1-18:1, 2-16:1) => cardiolipin (1-18:1, 2-16:1, 3-16:1, 4-18:1) + 1-acylglycerophosphocholine (18:1)  (mitochondrial membrane)
   Genes: TAZ1

12480. MLCL (1-18:1, 2-16:1, 4-18:1):PC (1-18:1, 2-16:1) acyltransferase, mitochondrial membrane
   cardiolipin (1-18:1, 2-16:1, 3-16:1, 4-18:1) + 1-acylglycerophosphocholine (18:1) => monolysocardiolipin (1-18:1, 2-16:1, 4-18:1) + phosphatidylcholine (1-18:1, 2-16:1)  (mitochondrial membrane)
   Genes: TAZ1

12481. MLCL (1-18:1, 2-16:1, 4-18:1):PC (1-16:0, 2-18:1) acyltransferase, mitochondrial membrane
   monolysocardiolipin (1-18:1, 2-16:1, 4-18:1) + phosphatidylcholine (1-16:0, 2-18:1) => 1-acylglycerophosphocholine (16:0) + cardiolipin (1-18:1, 2-16:1, 3-18:1, 4-18:1)  (mitochondrial membrane)
   Genes: TAZ1

12482. MLCL (2-16:1, 3-16:0, 4-16:1):PC (1-16:0, 2-16:1) acyltransferase, mitochondrial membrane
   cardiolipin (1-16:1, 2-16:1, 3-16:0, 4-16:1) + 1-acylglycerophosphocholine (16:0) => monolysocardiolipin (2-16:1, 3-16:0, 4-16:1) + phosphatidylcholine (1-16:0, 2-16:1)  (mitochondrial membrane)
   Genes: TAZ1

12483. MLCL (2-16:1, 3-16:0, 4-16:1):PC (1-16:0, 2-16:1) acyltransferase, mitochondrial membrane
   monolysocardiolipin (2-16:1, 3-16:0, 4-16:1) + phosphatidylcholine (1-16:0, 2-16:1) => cardiolipin (1-16:1, 2-16:1, 3-16:0, 4-16:1) + 1-acylglycerophosphocholine (16:0)  (mitochondrial membrane)
   Genes: TAZ1

12484. CL (1-16:1, 2-16:1, 3-16:0, 4-16:1) phospholipase (3-position), mitochondrial membrane
   H2O + cardiolipin (1-16:1, 2-16:1, 3-16:0, 4-16:1) => H+ + palmitate + monolysocardiolipin (1-16:1, 2-16:1, 4-16:1)  (mitochondrial membrane)
   Genes: CLD1

12485. MLCL (2-16:1, 3-16:0, 4-16:1):PC (1-16:1, 2-16:1) acyltransferase, mitochondrial membrane
   cardiolipin (1-16:1, 2-16:1, 3-16:0, 4-16:1) + 1-acylglycerophosphocholine (16:1) => monolysocardiolipin (2-16:1, 3-16:0, 4-16:1) + phosphatidylcholine (1-16:1, 2-16:1)  (mitochondrial membrane)
   Genes: TAZ1

12486. MLCL (2-16:1, 3-16:0, 4-16:1):PC (1-16:1, 2-16:1) acyltransferase, mitochondrial membrane
   monolysocardiolipin (2-16:1, 3-16:0, 4-16:1) + phosphatidylcholine (1-16:1, 2-16:1) => cardiolipin (1-16:1, 2-16:1, 3-16:0, 4-16:1) + 1-acylglycerophosphocholine (16:1)  (mitochondrial membrane)
   Genes: TAZ1

12487. MLCL (2-16:1, 3-16:0, 4-16:1):PC (1-18:0, 2-16:1) acyltransferase, mitochondrial membrane
   cardiolipin (1-16:1, 2-16:1, 3-16:0, 4-16:1) + 1-acylglycerophosphocholine (18:0) => monolysocardiolipin (2-16:1, 3-16:0, 4-16:1) + phosphatidylcholine (1-18:0, 2-16:1)  (mitochondrial membrane)
   Genes: TAZ1

12488. MLCL (2-16:1, 3-16:0, 4-16:1):PC (1-18:0, 2-16:1) acyltransferase, mitochondrial membrane
   monolysocardiolipin (2-16:1, 3-16:0, 4-16:1) + phosphatidylcholine (1-18:0, 2-16:1) => cardiolipin (1-16:1, 2-16:1, 3-16:0, 4-16:1) + 1-acylglycerophosphocholine (18:0)  (mitochondrial membrane)
   Genes: TAZ1

12489. MLCL (2-16:1, 3-16:0, 4-16:1):PC (1-18:1, 2-16:1) acyltransferase, mitochondrial membrane
   cardiolipin (1-16:1, 2-16:1, 3-16:0, 4-16:1) + 1-acylglycerophosphocholine (18:1) => monolysocardiolipin (2-16:1, 3-16:0, 4-16:1) + phosphatidylcholine (1-18:1, 2-16:1)  (mitochondrial membrane)
   Genes: TAZ1

12490. MLCL (2-16:1, 3-16:0, 4-16:1):PC (1-18:1, 2-16:1) acyltransferase, mitochondrial membrane
   monolysocardiolipin (2-16:1, 3-16:0, 4-16:1) + phosphatidylcholine (1-18:1, 2-16:1) => cardiolipin (1-16:1, 2-16:1, 3-16:0, 4-16:1) + 1-acylglycerophosphocholine (18:1)  (mitochondrial membrane)
   Genes: TAZ1

12491. MLCL (2-16:1, 3-16:0, 4-16:1):PC (1-18:1, 2-18:1) acyltransferase, mitochondrial membrane
   cardiolipin (1-18:1, 2-16:1, 3-16:0, 4-16:1) + 1-acylglycerophosphocholine (18:1) => monolysocardiolipin (2-16:1, 3-16:0, 4-16:1) + phosphatidylcholine (1-18:1, 2-18:1)  (mitochondrial membrane)
   Genes: TAZ1

12492. MLCL (2-16:1, 3-16:0, 4-16:1):PC (1-16:0, 2-18:1) acyltransferase, mitochondrial membrane
   monolysocardiolipin (2-16:1, 3-16:0, 4-16:1) + phosphatidylcholine (1-16:0, 2-18:1) => cardiolipin (1-18:1, 2-16:1, 3-16:0, 4-16:1) + 1-acylglycerophosphocholine (16:0)  (mitochondrial membrane)
   Genes: TAZ1

12493. MLCL (2-16:1, 3-16:0, 4-16:1):PC (1-16:0, 2-18:1) acyltransferase, mitochondrial membrane
   cardiolipin (1-18:1, 2-16:1, 3-16:0, 4-16:1) + 1-acylglycerophosphocholine (16:0) => monolysocardiolipin (2-16:1, 3-16:0, 4-16:1) + phosphatidylcholine (1-16:0, 2-18:1)  (mitochondrial membrane)
   Genes: TAZ1

12494. MLCL (2-16:1, 3-16:0, 4-16:1):PC (1-16:1, 2-18:1) acyltransferase, mitochondrial membrane
   monolysocardiolipin (2-16:1, 3-16:0, 4-16:1) + phosphatidylcholine (1-16:1, 2-18:1) => cardiolipin (1-18:1, 2-16:1, 3-16:0, 4-16:1) + 1-acylglycerophosphocholine (16:1)  (mitochondrial membrane)
   Genes: TAZ1

12495. MLCL (2-16:1, 3-16:0, 4-16:1):PC (1-16:1, 2-18:1) acyltransferase, mitochondrial membrane
   cardiolipin (1-18:1, 2-16:1, 3-16:0, 4-16:1) + 1-acylglycerophosphocholine (16:1) => monolysocardiolipin (2-16:1, 3-16:0, 4-16:1) + phosphatidylcholine (1-16:1, 2-18:1)  (mitochondrial membrane)
   Genes: TAZ1

12496. MLCL (2-16:1, 3-16:0, 4-16:1):PC (1-18:0, 2-18:1) acyltransferase, mitochondrial membrane
   monolysocardiolipin (2-16:1, 3-16:0, 4-16:1) + phosphatidylcholine (1-18:0, 2-18:1) => cardiolipin (1-18:1, 2-16:1, 3-16:0, 4-16:1) + 1-acylglycerophosphocholine (18:0)  (mitochondrial membrane)
   Genes: TAZ1

12497. MLCL (2-16:1, 3-16:0, 4-16:1):PC (1-18:0, 2-18:1) acyltransferase, mitochondrial membrane
   cardiolipin (1-18:1, 2-16:1, 3-16:0, 4-16:1) + 1-acylglycerophosphocholine (18:0) => monolysocardiolipin (2-16:1, 3-16:0, 4-16:1) + phosphatidylcholine (1-18:0, 2-18:1)  (mitochondrial membrane)
   Genes: TAZ1

12498. MLCL (2-16:1, 3-18:0, 4-16:1):PC (1-18:0, 2-18:1) acyltransferase, mitochondrial membrane
   monolysocardiolipin (2-16:1, 3-18:0, 4-16:1) + phosphatidylcholine (1-18:0, 2-18:1) => cardiolipin (1-18:1, 2-16:1, 3-18:0, 4-16:1) + 1-acylglycerophosphocholine (18:0)  (mitochondrial membrane)
   Genes: TAZ1

12499. MLCL (2-16:1, 3-18:0, 4-16:1):PC (1-16:1, 2-18:1) acyltransferase, mitochondrial membrane
   cardiolipin (1-18:1, 2-16:1, 3-18:0, 4-16:1) + 1-acylglycerophosphocholine (16:1) => monolysocardiolipin (2-16:1, 3-18:0, 4-16:1) + phosphatidylcholine (1-16:1, 2-18:1)  (mitochondrial membrane)
   Genes: TAZ1

12500. MLCL (2-16:1, 3-18:0, 4-16:1):PC (1-16:1, 2-16:1) acyltransferase, mitochondrial membrane
   monolysocardiolipin (2-16:1, 3-18:0, 4-16:1) + phosphatidylcholine (1-16:1, 2-16:1) => cardiolipin (1-16:1, 2-16:1, 3-18:0, 4-16:1) + 1-acylglycerophosphocholine (16:1)  (mitochondrial membrane)
   Genes: TAZ1

12501. MLCL (2-16:1, 3-18:0, 4-16:1):PC (1-16:0, 2-16:1) acyltransferase, mitochondrial membrane
   cardiolipin (1-16:1, 2-16:1, 3-18:0, 4-16:1) + 1-acylglycerophosphocholine (16:0) => monolysocardiolipin (2-16:1, 3-18:0, 4-16:1) + phosphatidylcholine (1-16:0, 2-16:1)  (mitochondrial membrane)
   Genes: TAZ1

12502. MLCL (2-16:1, 3-18:0, 4-16:1):PC (1-18:0, 2-16:1) acyltransferase, mitochondrial membrane
   monolysocardiolipin (2-16:1, 3-18:0, 4-16:1) + phosphatidylcholine (1-18:0, 2-16:1) => cardiolipin (1-16:1, 2-16:1, 3-18:0, 4-16:1) + 1-acylglycerophosphocholine (18:0)  (mitochondrial membrane)
   Genes: TAZ1

12503. MLCL (2-16:1, 3-18:0, 4-16:1):PC (1-16:1, 2-16:1) acyltransferase, mitochondrial membrane
   cardiolipin (1-16:1, 2-16:1, 3-18:0, 4-16:1) + 1-acylglycerophosphocholine (16:1) => monolysocardiolipin (2-16:1, 3-18:0, 4-16:1) + phosphatidylcholine (1-16:1, 2-16:1)  (mitochondrial membrane)
   Genes: TAZ1

12504. MLCL (2-16:1, 3-18:0, 4-16:1):PC (1-18:1, 2-16:1) acyltransferase, mitochondrial membrane
   monolysocardiolipin (2-16:1, 3-18:0, 4-16:1) + phosphatidylcholine (1-18:1, 2-16:1) => cardiolipin (1-16:1, 2-16:1, 3-18:0, 4-16:1) + 1-acylglycerophosphocholine (18:1)  (mitochondrial membrane)
   Genes: TAZ1

12505. MLCL (2-16:1, 3-18:0, 4-16:1):PC (1-18:0, 2-16:1) acyltransferase, mitochondrial membrane
   cardiolipin (1-16:1, 2-16:1, 3-18:0, 4-16:1) + 1-acylglycerophosphocholine (18:0) => monolysocardiolipin (2-16:1, 3-18:0, 4-16:1) + phosphatidylcholine (1-18:0, 2-16:1)  (mitochondrial membrane)
   Genes: TAZ1

12506. MLCL (2-16:1, 3-18:0, 4-16:1):PC (1-16:0, 2-18:1) acyltransferase, mitochondrial membrane
   monolysocardiolipin (2-16:1, 3-18:0, 4-16:1) + phosphatidylcholine (1-16:0, 2-18:1) => cardiolipin (1-18:1, 2-16:1, 3-18:0, 4-16:1) + 1-acylglycerophosphocholine (16:0)  (mitochondrial membrane)
   Genes: TAZ1

12507. MLCL (2-16:1, 3-18:0, 4-16:1):PC (1-18:0, 2-18:1) acyltransferase, mitochondrial membrane
   cardiolipin (1-18:1, 2-16:1, 3-18:0, 4-16:1) + 1-acylglycerophosphocholine (18:0) => monolysocardiolipin (2-16:1, 3-18:0, 4-16:1) + phosphatidylcholine (1-18:0, 2-18:1)  (mitochondrial membrane)
   Genes: TAZ1

12508. MLCL (2-16:1, 3-18:0, 4-16:1):PC (1-16:1, 2-18:1) acyltransferase, mitochondrial membrane
   monolysocardiolipin (2-16:1, 3-18:0, 4-16:1) + phosphatidylcholine (1-16:1, 2-18:1) => cardiolipin (1-18:1, 2-16:1, 3-18:0, 4-16:1) + 1-acylglycerophosphocholine (16:1)  (mitochondrial membrane)
   Genes: TAZ1

12509. MLCL (2-16:1, 3-18:0, 4-16:1):PC (1-18:1, 2-18:1) acyltransferase, mitochondrial membrane
   cardiolipin (1-18:1, 2-16:1, 3-18:0, 4-16:1) + 1-acylglycerophosphocholine (18:1) => monolysocardiolipin (2-16:1, 3-18:0, 4-16:1) + phosphatidylcholine (1-18:1, 2-18:1)  (mitochondrial membrane)
   Genes: TAZ1

12510. MLCL (2-18:1, 3-16:0, 4-16:1):PC (1-18:1, 2-18:1) acyltransferase, mitochondrial membrane
   monolysocardiolipin (2-18:1, 3-16:0, 4-16:1) + phosphatidylcholine (1-18:1, 2-18:1) => 1-acylglycerophosphocholine (18:1) + cardiolipin (1-18:1, 2-18:1, 3-16:0, 4-16:1)  (mitochondrial membrane)
   Genes: TAZ1

12511. MLCL (2-16:1, 3-18:0, 4-16:1):PC (1-18:1, 2-16:1) acyltransferase, mitochondrial membrane
   cardiolipin (1-16:1, 2-16:1, 3-18:0, 4-16:1) + 1-acylglycerophosphocholine (18:1) => monolysocardiolipin (2-16:1, 3-18:0, 4-16:1) + phosphatidylcholine (1-18:1, 2-16:1)  (mitochondrial membrane)
   Genes: TAZ1

12512. MLCL (2-16:1, 3-16:0, 4-18:1):PC (1-18:1, 2-16:1) acyltransferase, mitochondrial membrane
   monolysocardiolipin (2-16:1, 3-16:0, 4-18:1) + phosphatidylcholine (1-18:1, 2-16:1) => cardiolipin (1-16:1, 2-16:1, 3-16:0, 4-18:1) + 1-acylglycerophosphocholine (18:1)  (mitochondrial membrane)
   Genes: TAZ1

12513. CL (1-16:1, 2-16:1, 3-16:0, 4-18:1) phospholipase (3-position), mitochondrial membrane
   H2O + cardiolipin (1-16:1, 2-16:1, 3-16:0, 4-18:1) => H+ + palmitate + monolysocardiolipin (1-16:1, 2-16:1, 4-18:1)  (mitochondrial membrane)
   Genes: CLD1

12514. MLCL (1-16:1, 2-16:1, 4-18:1):PC (1-16:0, 2-16:1) acyltransferase, mitochondrial membrane
   monolysocardiolipin (1-16:1, 2-16:1, 4-18:1) + phosphatidylcholine (1-16:0, 2-16:1) => cardiolipin (1-16:1, 2-16:1, 3-16:1, 4-18:1) + 1-acylglycerophosphocholine (16:0)  (mitochondrial membrane)
   Genes: TAZ1

12515. MLCL (1-16:1, 2-16:1, 4-18:1):PC (1-16:0, 2-16:1) acyltransferase, mitochondrial membrane
   cardiolipin (1-16:1, 2-16:1, 3-16:1, 4-18:1) + 1-acylglycerophosphocholine (16:0) => monolysocardiolipin (1-16:1, 2-16:1, 4-18:1) + phosphatidylcholine (1-16:0, 2-16:1)  (mitochondrial membrane)
   Genes: TAZ1

12516. MLCL (1-16:1, 2-16:1, 4-18:1):PC (1-16:1, 2-16:1) acyltransferase, mitochondrial membrane
   monolysocardiolipin (1-16:1, 2-16:1, 4-18:1) + phosphatidylcholine (1-16:1, 2-16:1) => cardiolipin (1-16:1, 2-16:1, 3-16:1, 4-18:1) + 1-acylglycerophosphocholine (16:1)  (mitochondrial membrane)
   Genes: TAZ1

12517. MLCL (1-16:1, 2-16:1, 4-18:1):PC (1-16:1, 2-16:1) acyltransferase, mitochondrial membrane
   cardiolipin (1-16:1, 2-16:1, 3-16:1, 4-18:1) + 1-acylglycerophosphocholine (16:1) => monolysocardiolipin (1-16:1, 2-16:1, 4-18:1) + phosphatidylcholine (1-16:1, 2-16:1)  (mitochondrial membrane)
   Genes: TAZ1

12518. MLCL (1-16:1, 2-16:1, 4-18:1):PC (1-18:0, 2-16:1) acyltransferase, mitochondrial membrane
   monolysocardiolipin (1-16:1, 2-16:1, 4-18:1) + phosphatidylcholine (1-18:0, 2-16:1) => cardiolipin (1-16:1, 2-16:1, 3-16:1, 4-18:1) + 1-acylglycerophosphocholine (18:0)  (mitochondrial membrane)
   Genes: TAZ1

12519. MLCL (1-16:1, 2-16:1, 4-18:1):PC (1-18:0, 2-16:1) acyltransferase, mitochondrial membrane
   cardiolipin (1-16:1, 2-16:1, 3-16:1, 4-18:1) + 1-acylglycerophosphocholine (18:0) => monolysocardiolipin (1-16:1, 2-16:1, 4-18:1) + phosphatidylcholine (1-18:0, 2-16:1)  (mitochondrial membrane)
   Genes: TAZ1

12520. MLCL (1-16:1, 2-16:1, 4-18:1):PC (1-18:1, 2-16:1) acyltransferase, mitochondrial membrane
   monolysocardiolipin (1-16:1, 2-16:1, 4-18:1) + phosphatidylcholine (1-18:1, 2-16:1) => cardiolipin (1-16:1, 2-16:1, 3-16:1, 4-18:1) + 1-acylglycerophosphocholine (18:1)  (mitochondrial membrane)
   Genes: TAZ1

12521. MLCL (1-16:1, 2-16:1, 4-18:1):PC (1-18:1, 2-16:1) acyltransferase, mitochondrial membrane
   cardiolipin (1-16:1, 2-16:1, 3-16:1, 4-18:1) + 1-acylglycerophosphocholine (18:1) => monolysocardiolipin (1-16:1, 2-16:1, 4-18:1) + phosphatidylcholine (1-18:1, 2-16:1)  (mitochondrial membrane)
   Genes: TAZ1

12522. MLCL (1-16:1, 2-16:1, 4-18:1):PC (1-16:0, 2-18:1) acyltransferase, mitochondrial membrane
   monolysocardiolipin (1-16:1, 2-16:1, 4-18:1) + phosphatidylcholine (1-16:0, 2-18:1) => 1-acylglycerophosphocholine (16:0) + cardiolipin (1-16:1, 2-16:1, 3-18:1, 4-18:1)  (mitochondrial membrane)
   Genes: TAZ1

12523. MLCL (2-16:1, 3-16:0, 4-18:1):PC (1-16:0, 2-16:1) acyltransferase, mitochondrial membrane
   cardiolipin (1-16:1, 2-16:1, 3-16:0, 4-18:1) + 1-acylglycerophosphocholine (16:0) => monolysocardiolipin (2-16:1, 3-16:0, 4-18:1) + phosphatidylcholine (1-16:0, 2-16:1)  (mitochondrial membrane)
   Genes: TAZ1

12524. MLCL (2-16:1, 3-16:0, 4-18:1):PC (1-16:0, 2-16:1) acyltransferase, mitochondrial membrane
   monolysocardiolipin (2-16:1, 3-16:0, 4-18:1) + phosphatidylcholine (1-16:0, 2-16:1) => cardiolipin (1-16:1, 2-16:1, 3-16:0, 4-18:1) + 1-acylglycerophosphocholine (16:0)  (mitochondrial membrane)
   Genes: TAZ1

12525. MLCL (2-16:1, 3-16:0, 4-18:1):PC (1-16:1, 2-16:1) acyltransferase, mitochondrial membrane
   cardiolipin (1-16:1, 2-16:1, 3-16:0, 4-18:1) + 1-acylglycerophosphocholine (16:1) => monolysocardiolipin (2-16:1, 3-16:0, 4-18:1) + phosphatidylcholine (1-16:1, 2-16:1)  (mitochondrial membrane)
   Genes: TAZ1

12526. MLCL (2-16:1, 3-16:0, 4-18:1):PC (1-16:1, 2-16:1) acyltransferase, mitochondrial membrane
   monolysocardiolipin (2-16:1, 3-16:0, 4-18:1) + phosphatidylcholine (1-16:1, 2-16:1) => cardiolipin (1-16:1, 2-16:1, 3-16:0, 4-18:1) + 1-acylglycerophosphocholine (16:1)  (mitochondrial membrane)
   Genes: TAZ1

12527. MLCL (2-16:1, 3-16:0, 4-18:1):PC (1-18:0, 2-16:1) acyltransferase, mitochondrial membrane
   cardiolipin (1-16:1, 2-16:1, 3-16:0, 4-18:1) + 1-acylglycerophosphocholine (18:0) => monolysocardiolipin (2-16:1, 3-16:0, 4-18:1) + phosphatidylcholine (1-18:0, 2-16:1)  (mitochondrial membrane)
   Genes: TAZ1

12528. MLCL (2-16:1, 3-16:0, 4-18:1):PC (1-18:0, 2-16:1) acyltransferase, mitochondrial membrane
   monolysocardiolipin (2-16:1, 3-16:0, 4-18:1) + phosphatidylcholine (1-18:0, 2-16:1) => cardiolipin (1-16:1, 2-16:1, 3-16:0, 4-18:1) + 1-acylglycerophosphocholine (18:0)  (mitochondrial membrane)
   Genes: TAZ1

12529. MLCL (2-16:1, 3-16:0, 4-18:1):PC (1-18:1, 2-16:1) acyltransferase, mitochondrial membrane
   cardiolipin (1-16:1, 2-16:1, 3-16:0, 4-18:1) + 1-acylglycerophosphocholine (18:1) => monolysocardiolipin (2-16:1, 3-16:0, 4-18:1) + phosphatidylcholine (1-18:1, 2-16:1)  (mitochondrial membrane)
   Genes: TAZ1

12530. MLCL (2-16:1, 3-16:0, 4-18:1):PC (1-16:0, 2-18:1) acyltransferase, mitochondrial membrane
   monolysocardiolipin (2-16:1, 3-16:0, 4-18:1) + phosphatidylcholine (1-16:0, 2-18:1) => cardiolipin (1-18:1, 2-16:1, 3-16:0, 4-18:1) + 1-acylglycerophosphocholine (16:0)  (mitochondrial membrane)
   Genes: TAZ1

12531. MLCL (2-16:1, 3-16:0, 4-18:1):PC (1-16:0, 2-18:1) acyltransferase, mitochondrial membrane
   cardiolipin (1-18:1, 2-16:1, 3-16:0, 4-18:1) + 1-acylglycerophosphocholine (16:0) => monolysocardiolipin (2-16:1, 3-16:0, 4-18:1) + phosphatidylcholine (1-16:0, 2-18:1)  (mitochondrial membrane)
   Genes: TAZ1

12532. MLCL (2-16:1, 3-16:0, 4-18:1):PC (1-16:1, 2-18:1) acyltransferase, mitochondrial membrane
   monolysocardiolipin (2-16:1, 3-16:0, 4-18:1) + phosphatidylcholine (1-16:1, 2-18:1) => cardiolipin (1-18:1, 2-16:1, 3-16:0, 4-18:1) + 1-acylglycerophosphocholine (16:1)  (mitochondrial membrane)
   Genes: TAZ1

12533. MLCL (2-16:1, 3-16:0, 4-18:1):PC (1-16:1, 2-18:1) acyltransferase, mitochondrial membrane
   cardiolipin (1-18:1, 2-16:1, 3-16:0, 4-18:1) + 1-acylglycerophosphocholine (16:1) => monolysocardiolipin (2-16:1, 3-16:0, 4-18:1) + phosphatidylcholine (1-16:1, 2-18:1)  (mitochondrial membrane)
   Genes: TAZ1

12534. MLCL (2-16:1, 3-16:0, 4-18:1):PC (1-18:0, 2-18:1) acyltransferase, mitochondrial membrane
   monolysocardiolipin (2-16:1, 3-16:0, 4-18:1) + phosphatidylcholine (1-18:0, 2-18:1) => cardiolipin (1-18:1, 2-16:1, 3-16:0, 4-18:1) + 1-acylglycerophosphocholine (18:0)  (mitochondrial membrane)
   Genes: TAZ1

12535. MLCL (2-16:1, 3-16:0, 4-18:1):PC (1-18:0, 2-18:1) acyltransferase, mitochondrial membrane
   cardiolipin (1-18:1, 2-16:1, 3-16:0, 4-18:1) + 1-acylglycerophosphocholine (18:0) => monolysocardiolipin (2-16:1, 3-16:0, 4-18:1) + phosphatidylcholine (1-18:0, 2-18:1)  (mitochondrial membrane)
   Genes: TAZ1

12536. MLCL (2-18:1, 3-16:0, 4-16:1):PC (1-18:0, 2-18:1) acyltransferase, mitochondrial membrane
   monolysocardiolipin (2-18:1, 3-16:0, 4-16:1) + phosphatidylcholine (1-18:0, 2-18:1) => 1-acylglycerophosphocholine (18:0) + cardiolipin (1-18:1, 2-18:1, 3-16:0, 4-16:1)  (mitochondrial membrane)
   Genes: TAZ1

12537. MLCL (2-18:1, 3-16:0, 4-16:1):PC (1-18:0, 2-16:1) acyltransferase, mitochondrial membrane
   cardiolipin (1-16:1, 2-18:1, 3-16:0, 4-16:1) + 1-acylglycerophosphocholine (18:0) => monolysocardiolipin (2-18:1, 3-16:0, 4-16:1) + phosphatidylcholine (1-18:0, 2-16:1)  (mitochondrial membrane)
   Genes: TAZ1

12538. MLCL (2-18:1, 3-16:0, 4-16:1):PC (1-16:0, 2-16:1) acyltransferase, mitochondrial membrane
   monolysocardiolipin (2-18:1, 3-16:0, 4-16:1) + phosphatidylcholine (1-16:0, 2-16:1) => cardiolipin (1-16:1, 2-18:1, 3-16:0, 4-16:1) + 1-acylglycerophosphocholine (16:0)  (mitochondrial membrane)
   Genes: TAZ1

12539. CL (1-16:1, 2-18:1, 3-16:0, 4-16:1) phospholipase (3-position), mitochondrial membrane
   H2O + cardiolipin (1-16:1, 2-18:1, 3-16:0, 4-16:1) => H+ + palmitate + monolysocardiolipin (1-16:1, 2-18:1, 4-16:1)  (mitochondrial membrane)
   Genes: CLD1

12540. MLCL (1-16:1, 2-18:1, 4-16:1):PC (1-16:0, 2-16:1) acyltransferase, mitochondrial membrane
   monolysocardiolipin (1-16:1, 2-18:1, 4-16:1) + phosphatidylcholine (1-16:0, 2-16:1) => cardiolipin (1-16:1, 2-18:1, 3-16:1, 4-16:1) + 1-acylglycerophosphocholine (16:0)  (mitochondrial membrane)
   Genes: TAZ1